Mannose type O-glycan biosynthesis - Bradyrhizobium genosp. L
KEGG pathway bgk00515
Organism: Bradyrhizobium genosp. L (Prokaryotes > Bacteria > Alphaproteobacteria > Bradyrhizobium)
The steps and any description are KEGG's general ones. This genome's genes are matched to them by orthology.
Class: Metabolism > Glycan biosynthesis and metabolism

## Reactions
  Dolichyl phosphate D-mannose + [Protein]-L-serine => (Man)1 (Ser/Thr)1. Dolichyl phosphate D-mannose + [Protein]-L-serine <=> Dolichyl phosphate + G13027 (R07620, EC 2.4.1.109). Catalysed by dolichyl-phosphate-mannose-protein mannosyltransferase: IC762_08325.
